1736318.0 (lanl/friendlyNets): Phenylalanine metabolism
Organism: Pseudorhodoferax sp. Leaf274
11 reactions and 35 genes.
The model file names no subsystems; reactions are grouped by the subsystem or pathway that their identifiers have in BiGG, VMH, KEGG or MetaCyc, so a group may be only a fragment of its pathway.

- 2-Phenylacetamide + H2O + H+ ⇌ PACT + NH3 in the cytosol. 2-phenylacetamide amidohydrolase (EC 3.5.1.4), encoded by WP_056900124.1.
- NAD + CoA + Acetaldehyde ⇌ NADH + Acetyl-CoA + H+ in the cytosol. acetaldehyde:NAD+ oxidoreductase (CoA-acetylating) (EC 1.2.1.10), encoded by WP_082525062.1 or WP_056898896.1 or WP_056900650.1 or WP_056899717.1 or WP_056901885.1 or WP_056899358.1 or WP_056901873.1 or WP_200930582.1 or WP_056901876.1 or WP_056901677.1.
- Acetyl-CoA + 5 H+ + Succinyl-CoA → CoA + 3-Oxoadipyl-CoA in the cytosol. Succinyl-CoA:acetyl-CoA C-acyltransferase (EC 2.3.1.-, 2.3.1.16, 2.3.1.174), encoded by WP_056900338.1 or WP_056900491.1.
- (3S)-3-Hydroxyadipyl-CoA + NAD + 4 H+ ⇌ NADH + 3-Oxoadipyl-CoA in the cytosol. (S)-3-hydroxyacyl-CoA:NAD+ oxidoreductase (EC 1.1.1.157, 1.1.1.35), encoded by (WP_056898965.1 or WP_082525063.1) and (WP_200930668.1 or WP_056900952.1 or WP_056897264.1 or WP_056902379.1 or WP_056900638.1 or WP_056899698.1 or WP_056901879.1 or WP_082525063.1 or WP_056898965.1).
- Tetrahydrobiopterin + O2 + L-Phenylalanine → Dihydrobiopterin + H2O + L-Tyrosine in the cytosol. L-Phenylalanine,tetrahydrobiopterin:oxygen oxidoreductase (4-hydroxylating) (EC 1.14.16.1), encoded by WP_056899459.1.
- 2-Hydroxy-6-oxonona-2,4-diene-1,9-dioate + H2O → Oxopent-4-enoate + Succinate + H+ in the cytosol. 2-Hydroxy-6-oxonona-2,4-diene-1,9-dioate succinylhydrolase (EC 3.7.1.-, 3.7.1.14), encoded by WP_056902132.1.
- 2-Hydroxy-6-ketononatrienedioate + H2O → H+ + Fumarate + Oxopent-4-enoate in the cytosol. 2-hydroxy-6-ketononotrienedioate hydrolase (EC 3.7.1.-, 3.7.1.14), encoded by WP_056902132.1.
- 3-Coumaric acid + NADH + O2 + H+ → 2,3-dihydroxicinnamic acid + H2O + NAD in the cytosol. (2E)-3-(3-hydroxyphenyl)prop-2-enoate,NADH:oxygen oxidoreductase (2-hydroxylating) (EC 1.14.13.127), encoded by WP_056897311.1.
- Dihydro-3-coumaric acid + NADH + O2 + H+ → 2,3-Dihydroxyphenylpropanoate + H2O + NAD in the cytosol. 3-(3-hydroxyphenyl)propanoate,NADH:oxygen oxidoreductase (2-hydroxylating) (EC 1.14.13.127), encoded by WP_056897311.1.
- 2-Oxoglutarate + L-Phenylalanine ⇌ L-Glutamate + Phenylpyruvate in the cytosol. L-Phenylalanine:2-oxoglutarate aminotransferase (EC 2.6.1.1, 2.6.1.5, 2.6.1.57), encoded by WP_056903025.1 or WP_255358191.1 or WP_056900495.1 or WP_056898071.1 or WP_056900232.1 or WP_056898256.1 or WP_056900042.1.
- Phenylpyruvate + O2 → 2-Hydroxyphenylacetate + CO2 in the cytosol. Phenylpyruvate:oxygen oxidoreductase (hydroxylating,decarboxylating) (EC 1.13.11.27), encoded by WP_056898221.1 or WP_056898222.1 or WP_056897294.1.

Genes: WP_056900124.1, WP_082525062.1, WP_056898896.1, WP_056900650.1, WP_056899717.1, WP_056901885.1, WP_056899358.1, WP_056901873.1, WP_200930582.1, WP_056901876.1, WP_056901677.1, WP_056898221.1, WP_056898222.1, WP_056897294.1, WP_056899459.1, WP_056902132.1, WP_056898965.1, WP_082525063.1, WP_200930668.1, WP_056900952.1, WP_056897264.1, WP_056902379.1, WP_056900638.1, WP_056899698.1, WP_056901879.1, WP_056897311.1, WP_056900338.1, WP_056900491.1, WP_056903025.1, WP_255358191.1, WP_056900495.1, WP_056898071.1, WP_056900232.1, WP_056898256.1, WP_056900042.1